A KEGG organism pathway
Organism: Lacticaseibacillus rhamnosus ATCC 8530 (Prokaryotes > Bacteria > Bacilli > Lacticaseibacillus)
Genes are placed on KEGG's reference pathway by orthology. The organism may not use every step.

[Reaction sequence 1]
Step 1: UDP => dUDP. dUDP + Thioredoxin disulfide + H2O <=> Thioredoxin + UDP (R02018, EC 1.17.4.1). Catalysed by ribonucleoside-diphosphate reductase alpha chain: LRHK_1477; ribonucleoside-diphosphate reductase beta chain: LRHK_1478.
Step 2: dUDP <=> dUTP. ATP + dUDP <=> ADP + dUTP (R02331, EC 2.7.4.6). Catalysed by nucleoside-diphosphate kinase: nme2 (LRHK_729).
Step 3: dUTP => dUMP. dUTP + H2O <=> dUMP + Diphosphate (R02100, EC 3.6.1.23). Catalysed by dUTP diphosphatase: LRHK_2343.
Step 4: dUMP => dTMP. dUMP + 5,10-Methylenetetrahydrofolate <=> Dihydrofolate + dTMP (R02101, EC 2.1.1.45). Catalysed by thymidylate synthase: thyA (LRHK_1392).
Step 5: dTMP => dTDP. ATP + dTMP <=> ADP + dTDP (R02094, EC 2.7.4.9). Catalysed by dTMP kinase: tmk (LRHK_2258).
Step 6: dTDP <=> dTTP. ATP + dTDP <=> ADP + dTTP (R02093, EC 2.7.4.6). Catalysed by nucleoside-diphosphate kinase: nme2.

[Reaction sequence 2]
Step 1: UMP <=> UDP. ATP + UMP <=> ADP + UDP (R00158, EC 2.7.4.22). Catalysed by uridylate kinase: pyrH (LRHK_1596).
Step 2: UDP <=> UTP. ATP + UDP <=> ADP + UTP (R00156, EC 2.7.4.6). Catalysed by nucleoside-diphosphate kinase: nme2.
Step 3: UTP => CTP. ATP + UTP + Ammonia <=> ADP + Orthophosphate + CTP (R00571, EC 6.3.4.2). Catalysed by CTP synthase: pyrG (LRHK_2657). Alternatively: ATP + UTP + L-Glutamine + H2O <=> ADP + Orthophosphate + CTP + L-Glutamate (R00573, EC 6.3.4.2). Catalysed by CTP synthase: pyrG.
Step 4: CTP <=> CDP. ATP + CDP <=> ADP + CTP (R00570, EC 2.7.4.6). Catalysed by nucleoside-diphosphate kinase: nme2.

[Reaction sequence 3]
Step 1: ADP => dADP. dADP + Thioredoxin disulfide + H2O <=> Thioredoxin + ADP (R02017, EC 1.17.4.1). Catalysed by ribonucleoside-diphosphate reductase alpha chain: LRHK_1477; ribonucleoside-diphosphate reductase beta chain: LRHK_1478.
Step 2: dADP => dATP. ATP + dADP <=> ADP + dATP (R01137, EC 2.7.4.6). Catalysed by nucleoside-diphosphate kinase: nme2.
Step 3: New starting compound: GDP => dGDP. dGDP + Thioredoxin disulfide + H2O <=> GDP + Thioredoxin (R02019, EC 1.17.4.1). Catalysed by ribonucleoside-diphosphate reductase alpha chain: LRHK_1477; ribonucleoside-diphosphate reductase beta chain: LRHK_1478.
Step 4: dGDP => dGTP. ATP + dGDP <=> ADP + dGTP (R01857, EC 2.7.4.6). Catalysed by nucleoside-diphosphate kinase: nme2.
Step 5: New starting compound: CDP => dCDP. dCDP + Thioredoxin disulfide + H2O <=> Thioredoxin + CDP (R02024, EC 1.17.4.1). Catalysed by ribonucleoside-diphosphate reductase alpha chain: LRHK_1477; ribonucleoside-diphosphate reductase beta chain: LRHK_1478.
Step 6: dCDP <=> dCTP. ATP + dCDP <=> ADP + dCTP (R02326, EC 2.7.4.6). Catalysed by nucleoside-diphosphate kinase: nme2.
Step 7: New starting compound: UDP => dUDP. Reaction R02018 (LRHK_1477, LRHK_1478), as in step 1 of reaction sequence 1.
Step 8: dUDP <=> dUTP. Reaction R02331 (nme2), as in step 2 of reaction sequence 1.

[Reaction sequence 4]
Step 1: L-Glutamine => Carbamoyl phosphate. 2 ATP + L-Glutamine + HCO3- + H2O <=> 2 ADP + Orthophosphate + L-Glutamate + Carbamoyl phosphate (R00575, EC 6.3.5.5). Catalysed by carbamoyl-phosphate synthase large subunit: carB (LRHK_1457); carbamoyl-phosphate synthase small subunit: carA (LRHK_1458).
Step 2: Carbamoyl phosphate => N-Carbamoyl-L-aspartate. Carbamoyl phosphate + L-Aspartate <=> Orthophosphate + N-Carbamoyl-L-aspartate (R01397, EC 2.1.3.2). Catalysed by aspartate carbamoyltransferase catalytic subunit: pyrB (LRHK_1460).
Step 3: N-Carbamoyl-L-aspartate <=> (S)-Dihydroorotate. (S)-Dihydroorotate + H2O <=> N-Carbamoyl-L-aspartate (R01993, EC 3.5.2.3). Catalysed by dihydroorotase: pyrC (LRHK_1459), LRHK_2821.
Step 4: (S)-Dihydroorotate <=> Orotate. (S)-Dihydroorotate + Fumarate <=> Orotate + Succinate (R01867, EC 1.3.98.1). Catalysed by dihydroorotate dehydrogenase (fumarate): ura1 (LRHK_1764). Alternatively: (S)-Dihydroorotate + NAD+ <=> Orotate + H+ + NADH (R01869, EC 1.3.1.14). Catalysed by dihydroorotate dehydrogenase (NAD+) catalytic subunit: pyrDB (LRHK_1456).
Step 5: Orotate + 5-Phospho-alpha-D-ribose 1-diphosphate <=> Orotidine 5'-phosphate. Orotidine 5'-phosphate + Diphosphate <=> Orotate + 5-Phospho-alpha-D-ribose 1-diphosphate (R01870, EC 2.4.2.10). Catalysed by orotate phosphoribosyltransferase: pyrE (LRHK_1454).
Step 6: Orotidine 5'-phosphate => UMP. Orotidine 5'-phosphate <=> UMP + CO2 (R00965, EC 4.1.1.23). Catalysed by orotidine-5'-phosphate decarboxylase: pyrF (LRHK_1455).

[Further reactions]
Uracil => UMP. UMP + Diphosphate <=> Uracil + 5-Phospho-alpha-D-ribose 1-diphosphate (R00966, EC 2.4.2.9). Catalysed by uracil phosphoribosyltransferase: upp (LRHK_1166); pyrimidine operon attenuation protein / uracil phosphoribosyltransferase: pyrR (LRHK_1462).
Uridine => UMP. ATP + Uridine <=> ADP + UMP (R00964, EC 2.7.1.48). Catalysed by uridine kinase: udk (LRHK_1685).
Uridine => UMP. UTP + Uridine <=> UDP + UMP (R00967). Catalysed by uridine kinase: udk.
Uridine => UMP. GTP + Uridine <=> GDP + UMP (R00968, EC 2.7.1.48). Catalysed by uridine kinase: udk.
Uridine => UMP. ITP + Uridine <=> IDP + UMP (R00970). Catalysed by uridine kinase: udk.
Uridine <=> Uracil. Uridine + Orthophosphate <=> Uracil + alpha-D-Ribose 1-phosphate (R01876, EC 2.4.2.2, 2.4.2.3). Catalysed by pyrimidine-nucleoside phosphorylase: pdp (LRHK_2201); uridine phosphorylase: LRHK_2362.
Uridine => UMP. dGTP + Uridine <=> dGDP + UMP (R01880). Catalysed by uridine kinase: udk.
Uridine => UMP. dTTP + Uridine <=> dTDP + UMP (R02097). Catalysed by uridine kinase: udk.
Uridine => UMP. dCTP + Uridine <=> dCDP + UMP (R02327). Catalysed by uridine kinase: udk.
Uridine => UMP. dUTP + Uridine <=> dUDP + UMP (R02332). Catalysed by uridine kinase: udk.
dUMP => dUDP. ATP + dUMP <=> ADP + dUDP (R02098, EC 2.7.4.9). Catalysed by dTMP kinase: tmk.
Deoxyuridine => dUMP. ATP + Deoxyuridine <=> ADP + dUMP (R02099, EC 2.7.1.21). Catalysed by thymidine kinase: LRHK_1161.
Deoxyuridine <=> Uracil. Deoxyuridine + Orthophosphate <=> Uracil + 2-Deoxy-D-ribose 1-phosphate (R02484, EC 2.4.2.2, 2.4.2.3). Catalysed by pyrimidine-nucleoside phosphorylase: pdp; uridine phosphorylase: LRHK_2362.
Thymidine => dTMP. ATP + Thymidine <=> ADP + dTMP (R01567, EC 2.7.1.21). Catalysed by thymidine kinase: LRHK_1161.
Thymidine <=> Thymine + 2-Deoxy-D-ribose 1-phosphate. Thymidine + Orthophosphate <=> Thymine + 2-Deoxy-D-ribose 1-phosphate (R01570, EC 2.4.2.2). Catalysed by pyrimidine-nucleoside phosphorylase: pdp.
dTTP => dTMP. dTTP + H2O <=> dTMP + Diphosphate (R11323, EC 3.6.1.-). Catalysed by nucleoside triphosphate pyrophosphatase: maf (LRHK_2228).
UTP => UMP. UTP + H2O <=> UMP + Diphosphate (R00662, EC 3.6.1.-). Catalysed by nucleoside triphosphate pyrophosphatase: maf.
UTP => dUTP. dUTP + Thioredoxin disulfide + H2O <=> UTP + Thioredoxin (R02023, EC 1.17.4.2). Catalysed by ribonucleoside-triphosphate reductase (thioredoxin): nrdJ (LRHK_2294).
UTP => dUTP. UTP + Formate <=> dUTP + CO2 + H2O (R11635, EC 1.1.98.6). Catalysed by ribonucleoside-triphosphate reductase (formate): nrdD (LRHK_146).
CTP => CMP. CTP + H2O <=> CMP + Diphosphate (R00515, EC 3.6.1.-). Catalysed by nucleoside triphosphate pyrophosphatase: maf.
Cytosine <=> Cytidine. Cytidine + Orthophosphate <=> Cytosine + alpha-D-Ribose 1-phosphate (R02296, EC 2.4.2.2). Catalysed by pyrimidine-nucleoside phosphorylase: pdp.
Cytidine => CMP. ATP + Cytidine <=> ADP + CMP (R00513, EC 2.7.1.48). Catalysed by uridine kinase: udk.
Cytidine => CMP. UTP + Cytidine <=> UDP + CMP (R00516). Catalysed by uridine kinase: udk.
CMP <=> CDP. ATP + CMP <=> ADP + CDP (R00512, EC 2.7.4.25). Catalysed by CMP/dCMP kinase: cmk (LRHK_1382).
dCMP => dUMP. dCMP + H2O <=> dUMP + Ammonia (R01663, EC 3.5.4.12). Catalysed by dCMP deaminase: comEB (LRHK_1490).
dCMP <=> dCDP. ATP + dCMP <=> ADP + dCDP (R01665, EC 2.7.4.25). Catalysed by CMP/dCMP kinase: cmk.
2'-Deoxy-5-hydroxymethylcytidine-5'-diphosphate => 2'-Deoxy-5-hydroxymethylcytidine-5'-triphosphate. 2'-Deoxy-5-hydroxymethylcytidine-5'-diphosphate + ATP <=> 2'-Deoxy-5-hydroxymethylcytidine-5'-triphosphate + ADP (R00139, EC 2.7.4.6). Catalysed by nucleoside-diphosphate kinase: nme2.
Deoxycytidine => Deoxyuridine. Deoxycytidine + H2O <=> Deoxyuridine + Ammonia (R02485, EC 3.5.4.5). Catalysed by cytidine deaminase: cdd (LRHK_1522).
Cytidine => CMP. GTP + Cytidine <=> GDP + CMP (R00517, EC 2.7.1.48). Catalysed by uridine kinase: udk.
Cytidine => CMP. dATP + Cytidine <=> dADP + CMP (R01548). Catalysed by uridine kinase: udk.
Cytidine => Uridine. Cytidine + H2O <=> Uridine + Ammonia (R01878, EC 3.5.4.5). Catalysed by cytidine deaminase: cdd.
Cytidine => CMP. dGTP + Cytidine <=> dGDP + CMP (R02091). Catalysed by uridine kinase: udk.
Cytidine => CMP. dCTP + Cytidine <=> dCDP + CMP (R02371). Catalysed by uridine kinase: udk.
Cytidine => CMP. dUTP + Cytidine <=> dUDP + CMP (R02372). Catalysed by uridine kinase: udk.
CTP => dCTP. dCTP + Thioredoxin disulfide + H2O <=> CTP + Thioredoxin (R02022, EC 1.17.4.2). Catalysed by ribonucleoside-triphosphate reductase (thioredoxin): nrdJ.
CTP => dCTP. CTP + Formate <=> dCTP + CO2 + H2O (R11636, EC 1.1.98.6). Catalysed by ribonucleoside-triphosphate reductase (formate): nrdD.
2',3'-Cyclic UMP => 3'-UMP. 2',3'-Cyclic UMP + H2O <=> 3'-UMP (R03538, EC 3.1.4.16). Catalysed by 2',3'-cyclic-nucleotide 2'-phosphodiesterase / 3'-nucleotidase: LRHK_1363.
3'-UMP => Uridine. 3'-UMP + H2O <=> Uridine + Orthophosphate (R01877, EC 3.1.3.6). Catalysed by 2',3'-cyclic-nucleotide 2'-phosphodiesterase / 3'-nucleotidase: LRHK_1363.
2',3'-Cyclic CMP => 3'-CMP. 2',3'-Cyclic CMP + H2O <=> 3'-CMP (R03929, EC 3.1.4.16). Catalysed by 2',3'-cyclic-nucleotide 2'-phosphodiesterase / 3'-nucleotidase: LRHK_1363.
3'-CMP => Cytidine. 3'-CMP + H2O <=> Cytidine + Orthophosphate (R02370, EC 3.1.3.6). Catalysed by 2',3'-cyclic-nucleotide 2'-phosphodiesterase / 3'-nucleotidase: LRHK_1363.

This pathway is Pyrimidine metabolism - Lacticaseibacillus rhamnosus ATCC 8530.
KEGG pathway lra00240
Class: Metabolism > Nucleotide metabolism

[Modules complete in this genome]
Pyrimidine ribonucleotide biosynthesis, UMP => UDP/UTP,CDP/CTP (M00052)
Deoxyribonucleotide biosynthesis, ADP/GDP/CDP/UDP => dATP/dGTP/dCTP/dUTP (M00053)
Pyrimidine deoxyribonucleotide biosynthesis, UDP => dTTP (M00938)
